A KEGG organism pathway
Organism: Tachysurus vachellii (Eukaryotes > Animals > Fishes > Siluriformes) (part 1 of 14)
The steps and any description are KEGG's general ones. This genome's genes are matched to them by orthology.

Reaction sequence 1:
Step 1: Acetyl-[acyl-carrier protein] + Malonyl-[acyl-carrier protein] <=> Acetoacetyl-[acp]. Acetyl-[acyl-carrier protein] + Malonyl-[acyl-carrier protein] <=> Acetoacetyl-[acp] + CO2 + Acyl-carrier protein (R04355, EC 2.3.1.179, 2.3.1.85). Catalysed by fatty acid synthase, animal type: fasn (132864065); 3-oxoacyl-[acyl-carrier-protein] synthase II: oxsm (132837551).
Step 2: Acetoacetyl-[acp] <=> (3R)-3-Hydroxybutanoyl-[acyl-carrier protein]. (3R)-3-Hydroxybutanoyl-[acyl-carrier protein] + NADP+ <=> Acetoacetyl-[acp] + NADPH + H+ (R04533, EC 2.3.1.85, 1.1.1.-). Catalysed by fatty acid synthase, animal type: fasn; carbonyl reductase 4 / 3-oxoacyl-[acyl-carrier protein] reductase beta subunit: cbr4 (132843478).
Step 3: (3R)-3-Hydroxybutanoyl-[acyl-carrier protein] <=> But-2-enoyl-[acyl-carrier protein]. (3R)-3-Hydroxybutanoyl-[acyl-carrier protein] <=> But-2-enoyl-[acyl-carrier protein] + H2O (R04428, EC 2.3.1.85, 4.2.1.-). Catalysed by fatty acid synthase, animal type: fasn; 3-hydroxyacyl-thioester dehydratase, animal type: 132838348.
Step 4: But-2-enoyl-[acyl-carrier protein] <=> Butyryl-[acp]. Butyryl-[acp] + NADP+ <=> But-2-enoyl-[acyl-carrier protein] + NADPH + H+ (R04430, EC 2.3.1.85, 1.3.1.-). Catalysed by fatty acid synthase, animal type: fasn; mitochondrial enoyl-[acyl-carrier protein] reductase / trans-2-enoyl-CoA reductase: mecr (132845764).
Step 5: Butyryl-[acp] + Malonyl-[acyl-carrier protein] <=> 3-Oxohexanoyl-[acp]. Butyryl-[acp] + Malonyl-[acyl-carrier protein] <=> 3-Oxohexanoyl-[acp] + CO2 + Acyl-carrier protein (R04952, EC 2.3.1.179, 2.3.1.85). Catalysed by fatty acid synthase, animal type: fasn; 3-oxoacyl-[acyl-carrier-protein] synthase II: oxsm.
Step 6: 3-Oxohexanoyl-[acp] <=> (3R)-3-Hydroxyhexanoyl-[acyl-carrier protein]. (3R)-3-Hydroxyhexanoyl-[acyl-carrier protein] + NADP+ <=> 3-Oxohexanoyl-[acp] + NADPH + H+ (R04953, EC 2.3.1.85, 1.1.1.-). Catalysed by fatty acid synthase, animal type: fasn; carbonyl reductase 4 / 3-oxoacyl-[acyl-carrier protein] reductase beta subunit: cbr4.
Step 7: (3R)-3-Hydroxyhexanoyl-[acyl-carrier protein] <=> trans-Hex-2-enoyl-[acp]. (3R)-3-Hydroxyhexanoyl-[acyl-carrier protein] <=> trans-Hex-2-enoyl-[acp] + H2O (R04954, EC 2.3.1.85, 4.2.1.-). Catalysed by fatty acid synthase, animal type: fasn; 3-hydroxyacyl-thioester dehydratase, animal type: 132838348.
Step 8: trans-Hex-2-enoyl-[acp] <=> Hexanoyl-[acp]. Hexanoyl-[acp] + NADP+ <=> trans-Hex-2-enoyl-[acp] + NADPH + H+ (R04956, EC 2.3.1.85, 1.3.1.-). Catalysed by fatty acid synthase, animal type: fasn; mitochondrial enoyl-[acyl-carrier protein] reductase / trans-2-enoyl-CoA reductase: mecr.
Step 9: Hexanoyl-[acp] + Malonyl-[acyl-carrier protein] <=> 3-Oxooctanoyl-[acp]. Hexanoyl-[acp] + Malonyl-[acyl-carrier protein] <=> 3-Oxooctanoyl-[acp] + CO2 + Acyl-carrier protein (R04957, EC 2.3.1.179, 2.3.1.85). Catalysed by fatty acid synthase, animal type: fasn; 3-oxoacyl-[acyl-carrier-protein] synthase II: oxsm.
Step 10: 3-Oxooctanoyl-[acp] <=> (3R)-3-Hydroxyoctanoyl-[acyl-carrier protein]. (3R)-3-Hydroxyoctanoyl-[acyl-carrier protein] + NADP+ <=> 3-Oxooctanoyl-[acp] + NADPH + H+ (R04536, EC 2.3.1.85, 1.1.1.-). Catalysed by fatty acid synthase, animal type: fasn; carbonyl reductase 4 / 3-oxoacyl-[acyl-carrier protein] reductase beta subunit: cbr4.
Step 11: (3R)-3-Hydroxyoctanoyl-[acyl-carrier protein] <=> trans-Oct-2-enoyl-[acp]. (3R)-3-Hydroxyoctanoyl-[acyl-carrier protein] <=> trans-Oct-2-enoyl-[acp] + H2O (R04537, EC 2.3.1.85, 4.2.1.-). Catalysed by fatty acid synthase, animal type: fasn; 3-hydroxyacyl-thioester dehydratase, animal type: 132838348.
Step 12: trans-Oct-2-enoyl-[acp] <=> Octanoyl-[acp]. Octanoyl-[acp] + NADP+ <=> trans-Oct-2-enoyl-[acp] + NADPH + H+ (R04959, EC 2.3.1.85, 1.3.1.-). Catalysed by fatty acid synthase, animal type: fasn; mitochondrial enoyl-[acyl-carrier protein] reductase / trans-2-enoyl-CoA reductase: mecr.
Step 13: Octanoyl-[acp] + Malonyl-[acyl-carrier protein] <=> 3-Oxodecanoyl-[acp]. Octanoyl-[acp] + Malonyl-[acyl-carrier protein] <=> 3-Oxodecanoyl-[acp] + CO2 + Acyl-carrier protein (R04960, EC 2.3.1.179, 2.3.1.85). Catalysed by fatty acid synthase, animal type: fasn; 3-oxoacyl-[acyl-carrier-protein] synthase II: oxsm.
Step 14: 3-Oxodecanoyl-[acp] <=> (3R)-3-Hydroxydecanoyl-[acyl-carrier protein]. (3R)-3-Hydroxydecanoyl-[acyl-carrier protein] + NADP+ <=> 3-Oxodecanoyl-[acp] + NADPH (R04534, EC 2.3.1.85, 1.1.1.-). Catalysed by fatty acid synthase, animal type: fasn; carbonyl reductase 4 / 3-oxoacyl-[acyl-carrier protein] reductase beta subunit: cbr4.
Step 15: (3R)-3-Hydroxydecanoyl-[acyl-carrier protein] <=> trans-Dec-2-enoyl-[acp]. (3R)-3-Hydroxydecanoyl-[acyl-carrier protein] <=> trans-Dec-2-enoyl-[acp] + H2O (R04535, EC 2.3.1.85, 4.2.1.-). Catalysed by fatty acid synthase, animal type: fasn; 3-hydroxyacyl-thioester dehydratase, animal type: 132838348.
Step 16: trans-Dec-2-enoyl-[acp] <=> Decanoyl-[acp]. Decanoyl-[acp] + NADP+ <=> trans-Dec-2-enoyl-[acp] + NADPH + H+ (R04962, EC 2.3.1.85, 1.3.1.-). Catalysed by fatty acid synthase, animal type: fasn; mitochondrial enoyl-[acyl-carrier protein] reductase / trans-2-enoyl-CoA reductase: mecr.
Step 17: Decanoyl-[acp] + Malonyl-[acyl-carrier protein] <=> 3-Oxododecanoyl-[acp]. Decanoyl-[acp] + Malonyl-[acyl-carrier protein] <=> 3-Oxododecanoyl-[acp] + CO2 + Acyl-carrier protein (R04963, EC 2.3.1.179, 2.3.1.85). Catalysed by fatty acid synthase, animal type: fasn; 3-oxoacyl-[acyl-carrier-protein] synthase II: oxsm.
Step 18: 3-Oxododecanoyl-[acp] <=> (3R)-3-Hydroxydodecanoyl-[acyl-carrier protein]. (3R)-3-Hydroxydodecanoyl-[acyl-carrier protein] + NADP+ <=> 3-Oxododecanoyl-[acp] + NADPH + H+ (R04964, EC 2.3.1.85, 1.1.1.-). Catalysed by fatty acid synthase, animal type: fasn; carbonyl reductase 4 / 3-oxoacyl-[acyl-carrier protein] reductase beta subunit: cbr4.
Step 19: (3R)-3-Hydroxydodecanoyl-[acyl-carrier protein] <=> trans-Dodec-2-enoyl-[acp]. (3R)-3-Hydroxydodecanoyl-[acyl-carrier protein] <=> trans-Dodec-2-enoyl-[acp] + H2O (R04965, EC 2.3.1.85, 4.2.1.-). Catalysed by fatty acid synthase, animal type: fasn; 3-hydroxyacyl-thioester dehydratase, animal type: 132838348.
Step 20: trans-Dodec-2-enoyl-[acp] <=> Dodecanoyl-[acyl-carrier protein]. Dodecanoyl-[acyl-carrier protein] + NADP+ <=> trans-Dodec-2-enoyl-[acp] + NADPH + H+ (R04725, EC 2.3.1.85, 1.3.1.-). Catalysed by fatty acid synthase, animal type: fasn; mitochondrial enoyl-[acyl-carrier protein] reductase / trans-2-enoyl-CoA reductase: mecr.
Step 21: Dodecanoyl-[acyl-carrier protein] + Malonyl-[acyl-carrier protein] <=> 3-Oxotetradecanoyl-[acp]. Dodecanoyl-[acyl-carrier protein] + Malonyl-[acyl-carrier protein] <=> 3-Oxotetradecanoyl-[acp] + CO2 + Acyl-carrier protein (R04726, EC 2.3.1.179, 2.3.1.85). Catalysed by fatty acid synthase, animal type: fasn; 3-oxoacyl-[acyl-carrier-protein] synthase II: oxsm.
Step 22: 3-Oxotetradecanoyl-[acp] <=> (3R)-3-Hydroxytetradecanoyl-[acyl-carrier protein]. (3R)-3-Hydroxytetradecanoyl-[acyl-carrier protein] + NADP+ <=> 3-Oxotetradecanoyl-[acp] + NADPH + H+ (R04566, EC 2.3.1.85, 1.1.1.-). Catalysed by fatty acid synthase, animal type: fasn; carbonyl reductase 4 / 3-oxoacyl-[acyl-carrier protein] reductase beta subunit: cbr4.
Step 23: (3R)-3-Hydroxytetradecanoyl-[acyl-carrier protein] <=> trans-Tetradec-2-enoyl-[acp]. (3R)-3-Hydroxytetradecanoyl-[acyl-carrier protein] <=> trans-Tetradec-2-enoyl-[acp] + H2O (R04568, EC 2.3.1.85, 4.2.1.-). Catalysed by fatty acid synthase, animal type: fasn; 3-hydroxyacyl-thioester dehydratase, animal type: 132838348.
Step 24: trans-Tetradec-2-enoyl-[acp] <=> Tetradecanoyl-[acp]. Tetradecanoyl-[acp] + NADP+ <=> trans-Tetradec-2-enoyl-[acp] + NADPH + H+ (R04967, EC 2.3.1.85, 1.3.1.-). Catalysed by fatty acid synthase, animal type: fasn; mitochondrial enoyl-[acyl-carrier protein] reductase / trans-2-enoyl-CoA reductase: mecr.
Step 25: Tetradecanoyl-[acp] + Malonyl-[acyl-carrier protein] <=> 3-Oxohexadecanoyl-[acp]. Tetradecanoyl-[acp] + Malonyl-[acyl-carrier protein] <=> 3-Oxohexadecanoyl-[acp] + CO2 + Acyl-carrier protein (R04968, EC 2.3.1.179, 2.3.1.85). Catalysed by fatty acid synthase, animal type: fasn; 3-oxoacyl-[acyl-carrier-protein] synthase II: oxsm.
Step 26: 3-Oxohexadecanoyl-[acp] <=> (3R)-3-Hydroxypalmitoyl-[acyl-carrier protein]. (3R)-3-Hydroxypalmitoyl-[acyl-carrier protein] + NADP+ <=> 3-Oxohexadecanoyl-[acp] + NADPH + H+ (R04543, EC 2.3.1.85, 1.1.1.-). Catalysed by fatty acid synthase, animal type: fasn; carbonyl reductase 4 / 3-oxoacyl-[acyl-carrier protein] reductase beta subunit: cbr4.
Step 27: (3R)-3-Hydroxypalmitoyl-[acyl-carrier protein] <=> trans-Hexadec-2-enoyl-[acp]. (3R)-3-Hydroxypalmitoyl-[acyl-carrier protein] <=> trans-Hexadec-2-enoyl-[acp] + H2O (R04544, EC 2.3.1.85, 4.2.1.-). Catalysed by fatty acid synthase, animal type: fasn; 3-hydroxyacyl-thioester dehydratase, animal type: 132838348.
Step 28: trans-Hexadec-2-enoyl-[acp] <=> Hexadecanoyl-[acp]. Hexadecanoyl-[acp] + NADP+ <=> trans-Hexadec-2-enoyl-[acp] + NADPH + H+ (R04970, EC 2.3.1.85, 1.3.1.-). Catalysed by fatty acid synthase, animal type: fasn; mitochondrial enoyl-[acyl-carrier protein] reductase / trans-2-enoyl-CoA reductase: mecr.

Reaction sequence 2:
Step 1: Palmitoyl-CoA <=> trans-Hexadec-2-enoyl-CoA. Palmitoyl-CoA + FAD <=> trans-Hexadec-2-enoyl-CoA + FADH2 (R01279, EC 1.3.3.6, 1.3.8.7, 1.3.8.8, 1.3.8.9). Catalysed by acyl-CoA oxidase: acox1 (132844832), acox3 (132848688); acyl-CoA dehydrogenase: acadm (132858166); long-chain-acyl-CoA dehydrogenase: acadl (132851505); very long chain acyl-CoA dehydrogenase: acadvl (132848746).
Step 2: trans-Hexadec-2-enoyl-CoA <=> (S)-3-Hydroxyhexadecanoyl-CoA. (S)-3-Hydroxyhexadecanoyl-CoA <=> trans-Hexadec-2-enoyl-CoA + H2O (R04738, EC 4.2.1.17). Catalysed by enoyl-CoA hydratase: echs1 (132847417); enoyl-CoA hydratase / 3-hydroxyacyl-CoA dehydrogenase / 3,2-trans-enoyl-CoA isomerase: ehhadh (132850513); enoyl-CoA hydratase / long-chain 3-hydroxyacyl-CoA dehydrogenase: hadhab (132852655), hadhaa (132855051).
Step 3: (S)-3-Hydroxyhexadecanoyl-CoA <=> 3-Oxopalmitoyl-CoA. (S)-3-Hydroxyhexadecanoyl-CoA + NAD+ <=> 3-Oxopalmitoyl-CoA + NADH + H+ (R04737, EC 1.1.1.211, 1.1.1.35). Catalysed by 3-hydroxyacyl-CoA dehydrogenase: hadh (132847604); enoyl-CoA hydratase / 3-hydroxyacyl-CoA dehydrogenase / 3,2-trans-enoyl-CoA isomerase: ehhadh; enoyl-CoA hydratase / long-chain 3-hydroxyacyl-CoA dehydrogenase: hadhab, hadhaa.
Step 4: 3-Oxopalmitoyl-CoA <=> Tetradecanoyl-CoA + Acetyl-CoA. Tetradecanoyl-CoA + Acetyl-CoA <=> CoA + 3-Oxopalmitoyl-CoA (R03991, EC 2.3.1.16). Catalysed by acetyl-CoA acyltransferase 2: acaa2 (132853200); acetyl-CoA acyltransferase: hadhb (132855060); acetyl-CoA acyltransferase 1: acaa1 (132840145).
Step 5: Tetradecanoyl-CoA <=> trans-Tetradec-2-enoyl-CoA. Tetradecanoyl-CoA + FAD <=> trans-Tetradec-2-enoyl-CoA + FADH2 (R03990, EC 1.3.3.6, 1.3.8.7, 1.3.8.8, 1.3.8.9). Catalysed by acyl-CoA oxidase: acox1, acox3; acyl-CoA dehydrogenase: acadm; long-chain-acyl-CoA dehydrogenase: acadl; very long chain acyl-CoA dehydrogenase: acadvl.
Step 6: trans-Tetradec-2-enoyl-CoA <=> (S)-3-Hydroxytetradecanoyl-CoA. (S)-3-Hydroxytetradecanoyl-CoA <=> trans-Tetradec-2-enoyl-CoA + H2O (R04740, EC 4.2.1.17). Catalysed by enoyl-CoA hydratase: echs1; enoyl-CoA hydratase / 3-hydroxyacyl-CoA dehydrogenase / 3,2-trans-enoyl-CoA isomerase: ehhadh; enoyl-CoA hydratase / long-chain 3-hydroxyacyl-CoA dehydrogenase: hadhab, hadhaa.
Step 7: (S)-3-Hydroxytetradecanoyl-CoA <=> 3-Oxotetradecanoyl-CoA. (S)-3-Hydroxytetradecanoyl-CoA + NAD+ <=> 3-Oxotetradecanoyl-CoA + NADH (R04739, EC 1.1.1.211, 1.1.1.35). Catalysed by 3-hydroxyacyl-CoA dehydrogenase: hadh; enoyl-CoA hydratase / 3-hydroxyacyl-CoA dehydrogenase / 3,2-trans-enoyl-CoA isomerase: ehhadh; enoyl-CoA hydratase / long-chain 3-hydroxyacyl-CoA dehydrogenase: hadhab, hadhaa.
Step 8: 3-Oxotetradecanoyl-CoA <=> Lauroyl-CoA + Acetyl-CoA. Lauroyl-CoA + Acetyl-CoA <=> CoA + 3-Oxotetradecanoyl-CoA (R03858, EC 2.3.1.16). Catalysed by acetyl-CoA acyltransferase 2: acaa2; acetyl-CoA acyltransferase: hadhb; acetyl-CoA acyltransferase 1: acaa1.
Step 9: Lauroyl-CoA <=> 2-trans-Dodecenoyl-CoA. Lauroyl-CoA + FAD <=> 2-trans-Dodecenoyl-CoA + FADH2 (R03857, EC 1.3.3.6, 1.3.8.7, 1.3.8.8). Catalysed by acyl-CoA oxidase: acox1, acox3; acyl-CoA dehydrogenase: acadm; long-chain-acyl-CoA dehydrogenase: acadl.
Step 10: 2-trans-Dodecenoyl-CoA <=> (S)-3-Hydroxydodecanoyl-CoA. (S)-3-Hydroxydodecanoyl-CoA <=> 2-trans-Dodecenoyl-CoA + H2O (R04170, EC 4.2.1.17). Catalysed by enoyl-CoA hydratase: echs1; enoyl-CoA hydratase / 3-hydroxyacyl-CoA dehydrogenase / 3,2-trans-enoyl-CoA isomerase: ehhadh; enoyl-CoA hydratase / long-chain 3-hydroxyacyl-CoA dehydrogenase: hadhab, hadhaa.
Step 11: (S)-3-Hydroxydodecanoyl-CoA <=> 3-Oxododecanoyl-CoA. (S)-3-Hydroxydodecanoyl-CoA + NAD+ <=> 3-Oxododecanoyl-CoA + NADH + H+ (R04741, EC 1.1.1.211, 1.1.1.35). Catalysed by 3-hydroxyacyl-CoA dehydrogenase: hadh; enoyl-CoA hydratase / 3-hydroxyacyl-CoA dehydrogenase / 3,2-trans-enoyl-CoA isomerase: ehhadh; enoyl-CoA hydratase / long-chain 3-hydroxyacyl-CoA dehydrogenase: hadhab, hadhaa.
Step 12: 3-Oxododecanoyl-CoA <=> Decanoyl-CoA + Acetyl-CoA. Decanoyl-CoA + Acetyl-CoA <=> CoA + 3-Oxododecanoyl-CoA (R04742, EC 2.3.1.16). Catalysed by acetyl-CoA acyltransferase 2: acaa2; acetyl-CoA acyltransferase: hadhb; acetyl-CoA acyltransferase 1: acaa1.
Step 13: Decanoyl-CoA <=> trans-Dec-2-enoyl-CoA. Decanoyl-CoA + FAD <=> trans-Dec-2-enoyl-CoA + FADH2 (R04754, EC 1.3.3.6, 1.3.8.7, 1.3.8.8). Catalysed by acyl-CoA oxidase: acox1, acox3; acyl-CoA dehydrogenase: acadm; long-chain-acyl-CoA dehydrogenase: acadl.
Step 14: trans-Dec-2-enoyl-CoA <=> (S)-Hydroxydecanoyl-CoA. (S)-Hydroxydecanoyl-CoA <=> trans-Dec-2-enoyl-CoA + H2O (R04744, EC 4.2.1.17). Catalysed by enoyl-CoA hydratase: echs1; enoyl-CoA hydratase / 3-hydroxyacyl-CoA dehydrogenase / 3,2-trans-enoyl-CoA isomerase: ehhadh; enoyl-CoA hydratase / long-chain 3-hydroxyacyl-CoA dehydrogenase: hadhab, hadhaa.
Step 15: (S)-Hydroxydecanoyl-CoA <=> 3-Oxodecanoyl-CoA. (S)-Hydroxydecanoyl-CoA + NAD+ <=> 3-Oxodecanoyl-CoA + NADH + H+ (R04743, EC 1.1.1.211, 1.1.1.35). Catalysed by 3-hydroxyacyl-CoA dehydrogenase: hadh; enoyl-CoA hydratase / 3-hydroxyacyl-CoA dehydrogenase / 3,2-trans-enoyl-CoA isomerase: ehhadh; enoyl-CoA hydratase / long-chain 3-hydroxyacyl-CoA dehydrogenase: hadhab, hadhaa.
Step 16: 3-Oxodecanoyl-CoA <=> Octanoyl-CoA + Acetyl-CoA. Octanoyl-CoA + Acetyl-CoA <=> CoA + 3-Oxodecanoyl-CoA (R03778, EC 2.3.1.16). Catalysed by acetyl-CoA acyltransferase 2: acaa2; acetyl-CoA acyltransferase: hadhb; acetyl-CoA acyltransferase 1: acaa1.
Step 17: Octanoyl-CoA <=> trans-Oct-2-enoyl-CoA. Octanoyl-CoA + FAD <=> trans-Oct-2-enoyl-CoA + FADH2 (R03777, EC 1.3.3.6, 1.3.8.7, 1.3.8.8). Catalysed by acyl-CoA oxidase: acox1, acox3; acyl-CoA dehydrogenase: acadm; long-chain-acyl-CoA dehydrogenase: acadl.
Step 18: trans-Oct-2-enoyl-CoA <=> (S)-3-Hydroxyoctanoyl-CoA. (S)-3-Hydroxyoctanoyl-CoA <=> trans-Oct-2-enoyl-CoA + H2O (R04746, EC 4.2.1.17). Catalysed by enoyl-CoA hydratase: echs1; enoyl-CoA hydratase / 3-hydroxyacyl-CoA dehydrogenase / 3,2-trans-enoyl-CoA isomerase: ehhadh; enoyl-CoA hydratase / long-chain 3-hydroxyacyl-CoA dehydrogenase: hadhab, hadhaa.
Step 19: (S)-3-Hydroxyoctanoyl-CoA <=> 3-Oxooctanoyl-CoA. (S)-3-Hydroxyoctanoyl-CoA + NAD+ <=> 3-Oxooctanoyl-CoA + NADH + H+ (R04745, EC 1.1.1.211, 1.1.1.35). Catalysed by 3-hydroxyacyl-CoA dehydrogenase: hadh; enoyl-CoA hydratase / 3-hydroxyacyl-CoA dehydrogenase / 3,2-trans-enoyl-CoA isomerase: ehhadh; enoyl-CoA hydratase / long-chain 3-hydroxyacyl-CoA dehydrogenase: hadhab, hadhaa.
Step 20: 3-Oxooctanoyl-CoA <=> Hexanoyl-CoA + Acetyl-CoA. Hexanoyl-CoA + Acetyl-CoA <=> CoA + 3-Oxooctanoyl-CoA (R04747, EC 2.3.1.16). Catalysed by acetyl-CoA acyltransferase 2: acaa2; acetyl-CoA acyltransferase: hadhb; acetyl-CoA acyltransferase 1: acaa1.
Step 21: Hexanoyl-CoA <=> trans-Hex-2-enoyl-CoA. Hexanoyl-CoA + FAD <=> trans-Hex-2-enoyl-CoA + FADH2 (R04751, EC 1.3.3.6, 1.3.8.1, 1.3.8.5, 1.3.8.7, 1.3.8.8). Catalysed by acyl-CoA oxidase: acox1, acox3; butyryl-CoA dehydrogenase: acads (132863296); acyl-CoA dehydrogenase: acadm; long-chain-acyl-CoA dehydrogenase: acadl; short-chain 2-methylacyl-CoA dehydrogenase: acadsb (132861902).
Step 22: trans-Hex-2-enoyl-CoA <=> (S)-Hydroxyhexanoyl-CoA. (S)-Hydroxyhexanoyl-CoA <=> trans-Hex-2-enoyl-CoA + H2O (R04749, EC 4.2.1.17). Catalysed by enoyl-CoA hydratase: echs1; enoyl-CoA hydratase / 3-hydroxyacyl-CoA dehydrogenase / 3,2-trans-enoyl-CoA isomerase: ehhadh; enoyl-CoA hydratase / long-chain 3-hydroxyacyl-CoA dehydrogenase: hadhab, hadhaa.
Step 23: (S)-Hydroxyhexanoyl-CoA <=> 3-Oxohexanoyl-CoA. (S)-Hydroxyhexanoyl-CoA + NAD+ <=> 3-Oxohexanoyl-CoA + NADH + H+ (R04748, EC 1.1.1.211, 1.1.1.35). Catalysed by 3-hydroxyacyl-CoA dehydrogenase: hadh; enoyl-CoA hydratase / 3-hydroxyacyl-CoA dehydrogenase / 3,2-trans-enoyl-CoA isomerase: ehhadh; enoyl-CoA hydratase / long-chain 3-hydroxyacyl-CoA dehydrogenase: hadhab, hadhaa.
Step 24: 3-Oxohexanoyl-CoA <=> Butanoyl-CoA + Acetyl-CoA. Acetyl-CoA + Butanoyl-CoA <=> CoA + 3-Oxohexanoyl-CoA (R01177, EC 2.3.1.16, 2.3.1.9). Catalysed by acetyl-CoA C-acetyltransferase: acat2 (132843210), acat1 (132863438); acetyl-CoA acyltransferase 2: acaa2; acetyl-CoA acyltransferase: hadhb; acetyl-CoA acyltransferase 1: acaa1.
Step 25: Butanoyl-CoA <=> Crotonoyl-CoA. Butanoyl-CoA + FAD <=> FADH2 + Crotonoyl-CoA (R01175, EC 1.3.3.6, 1.3.8.1, 1.3.8.7). Catalysed by acyl-CoA oxidase: acox1, acox3; butyryl-CoA dehydrogenase: acads; acyl-CoA dehydrogenase: acadm; short-chain 2-methylacyl-CoA dehydrogenase: acadsb.
Step 26: Crotonoyl-CoA <=> (S)-3-Hydroxybutanoyl-CoA. (S)-3-Hydroxybutanoyl-CoA <=> Crotonoyl-CoA + H2O (R03026, EC 4.2.1.17). Catalysed by enoyl-CoA hydratase: echs1; enoyl-CoA hydratase / 3-hydroxyacyl-CoA dehydrogenase / 3,2-trans-enoyl-CoA isomerase: ehhadh; enoyl-CoA hydratase / long-chain 3-hydroxyacyl-CoA dehydrogenase: hadhab, hadhaa.
Step 27: (S)-3-Hydroxybutanoyl-CoA <=> Acetoacetyl-CoA. (S)-3-Hydroxybutanoyl-CoA + NAD+ <=> Acetoacetyl-CoA + NADH + H+ (R01975, EC 1.1.1.35). Catalysed by 3-hydroxyacyl-CoA dehydrogenase: hadh; enoyl-CoA hydratase / 3-hydroxyacyl-CoA dehydrogenase / 3,2-trans-enoyl-CoA isomerase: ehhadh.
Step 28: Acetoacetyl-CoA <=> Acetyl-CoA. 2 Acetyl-CoA <=> CoA + Acetoacetyl-CoA (R00238, EC 2.3.1.16, 2.3.1.9). Catalysed by acetyl-CoA C-acetyltransferase: acat2, acat1; acetyl-CoA acyltransferase 2: acaa2; acetyl-CoA acyltransferase: hadhb; acetyl-CoA acyltransferase 1: acaa1.

Reaction sequence 3:
Step 1: Acyl-CoA + Acetyl-CoA => 3-Oxoacyl-CoA. Acyl-CoA + Acetyl-CoA <=> CoA + 3-Oxoacyl-CoA (R00391, EC 2.3.1.16). Catalysed by acetyl-CoA acyltransferase 2: acaa2; acetyl-CoA acyltransferase: hadhb.
Step 2: 3-Oxoacyl-CoA => (3S)-3-Hydroxyacyl-CoA. (3S)-3-Hydroxyacyl-CoA + NAD+ <=> 3-Oxoacyl-CoA + NADH + H+ (R01778, EC 1.1.1.211, 1.1.1.35). Catalysed by 3-hydroxyacyl-CoA dehydrogenase: hadh; enoyl-CoA hydratase / long-chain 3-hydroxyacyl-CoA dehydrogenase: hadhab, hadhaa.
Step 3: (3S)-3-Hydroxyacyl-CoA => trans-2,3-Dehydroacyl-CoA. (3S)-3-Hydroxyacyl-CoA <=> trans-2,3-Dehydroacyl-CoA + H2O (R02685, EC 4.2.1.17). Catalysed by enoyl-CoA hydratase: echs1; enoyl-CoA hydratase / long-chain 3-hydroxyacyl-CoA dehydrogenase: hadhab, hadhaa.
Step 4: trans-2,3-Dehydroacyl-CoA => Acyl-CoA. Acyl-CoA + NADP+ <=> trans-2,3-Dehydroacyl-CoA + NADPH + H+ (R07162, EC 1.3.1.38). Catalysed by mitochondrial enoyl-[acyl-carrier protein] reductase / trans-2-enoyl-CoA reductase: mecr.
Step 5: From the substrate of step 1: Butanoyl-CoA + Acetyl-CoA <=> 3-Oxohexanoyl-CoA. Reaction R01177 (acat2, acat1, acaa2, hadhb, acaa1), as in step 24 of reaction sequence 2.
Step 6: 3-Oxohexanoyl-CoA <=> (S)-Hydroxyhexanoyl-CoA. Reaction R04748 (hadh, ehhadh, hadhab, hadhaa), as in step 23 of reaction sequence 2.
Step 7: (S)-Hydroxyhexanoyl-CoA <=> trans-Hex-2-enoyl-CoA. Reaction R04749 (echs1, ehhadh, hadhab, hadhaa), as in step 22 of reaction sequence 2.
Step 8: trans-Hex-2-enoyl-CoA <=> Hexanoyl-CoA. trans-Hex-2-enoyl-CoA + NADPH + H+ <=> Hexanoyl-CoA + NADP+ (R06985, EC 1.3.1.38). Catalysed by mitochondrial enoyl-[acyl-carrier protein] reductase / trans-2-enoyl-CoA reductase: mecr.
Step 9: Hexanoyl-CoA + Acetyl-CoA <=> 3-Oxooctanoyl-CoA. Reaction R04747 (acaa2, hadhb, acaa1), as in step 20 of reaction sequence 2.
Step 10: 3-Oxooctanoyl-CoA <=> (S)-3-Hydroxyoctanoyl-CoA. Reaction R04745 (hadh, ehhadh, hadhab, hadhaa), as in step 19 of reaction sequence 2.
Step 11: (S)-3-Hydroxyoctanoyl-CoA <=> trans-Oct-2-enoyl-CoA. Reaction R04746 (echs1, ehhadh, hadhab, hadhaa), as in step 18 of reaction sequence 2.
Step 12: trans-Oct-2-enoyl-CoA <=> Octanoyl-CoA. Octanoyl-CoA + NADP+ <=> trans-Oct-2-enoyl-CoA + NADPH + H+ (R03776, EC 1.3.1.38). Catalysed by mitochondrial enoyl-[acyl-carrier protein] reductase / trans-2-enoyl-CoA reductase: mecr.
Step 13: Octanoyl-CoA + Acetyl-CoA <=> 3-Oxodecanoyl-CoA. Reaction R03778 (acaa2, hadhb, acaa1), as in step 16 of reaction sequence 2.
Step 14: 3-Oxodecanoyl-CoA <=> (S)-Hydroxydecanoyl-CoA. Reaction R04743 (hadh, ehhadh, hadhab, hadhaa), as in step 15 of reaction sequence 2.
Step 15: (S)-Hydroxydecanoyl-CoA <=> trans-Dec-2-enoyl-CoA. Reaction R04744 (echs1, ehhadh, hadhab, hadhaa), as in step 14 of reaction sequence 2.
Step 16: trans-Dec-2-enoyl-CoA <=> Decanoyl-CoA. Decanoyl-CoA + NADP+ <=> trans-Dec-2-enoyl-CoA + NADPH + H+ (R04753, EC 1.3.1.38). Catalysed by mitochondrial enoyl-[acyl-carrier protein] reductase / trans-2-enoyl-CoA reductase: mecr.
Step 17: Decanoyl-CoA + Acetyl-CoA <=> 3-Oxododecanoyl-CoA. Reaction R04742 (acaa2, hadhb, acaa1), as in step 12 of reaction sequence 2.
Step 18: 3-Oxododecanoyl-CoA <=> (S)-3-Hydroxydodecanoyl-CoA. Reaction R04741 (hadh, ehhadh, hadhab, hadhaa), as in step 11 of reaction sequence 2.
Step 19: (S)-3-Hydroxydodecanoyl-CoA <=> 2-trans-Dodecenoyl-CoA. Reaction R04170 (echs1, ehhadh, hadhab, hadhaa), as in step 10 of reaction sequence 2.
Step 20: 2-trans-Dodecenoyl-CoA <=> Lauroyl-CoA. Lauroyl-CoA + NADP+ <=> 2-trans-Dodecenoyl-CoA + NADPH + H+ (R03856, EC 1.3.1.38). Catalysed by mitochondrial enoyl-[acyl-carrier protein] reductase / trans-2-enoyl-CoA reductase: mecr.
Step 21: Lauroyl-CoA + Acetyl-CoA <=> 3-Oxotetradecanoyl-CoA. Reaction R03858 (acaa2, hadhb, acaa1), as in step 8 of reaction sequence 2.
Step 22: 3-Oxotetradecanoyl-CoA <=> (S)-3-Hydroxytetradecanoyl-CoA. Reaction R04739 (hadh, ehhadh, hadhab, hadhaa), as in step 7 of reaction sequence 2.
Step 23: (S)-3-Hydroxytetradecanoyl-CoA <=> trans-Tetradec-2-enoyl-CoA. Reaction R04740 (echs1, ehhadh, hadhab, hadhaa), as in step 6 of reaction sequence 2.
Step 24: trans-Tetradec-2-enoyl-CoA <=> Tetradecanoyl-CoA. Tetradecanoyl-CoA + NADP+ <=> trans-Tetradec-2-enoyl-CoA + NADPH + H+ (R03989, EC 1.3.1.38). Catalysed by mitochondrial enoyl-[acyl-carrier protein] reductase / trans-2-enoyl-CoA reductase: mecr.
Step 25: Tetradecanoyl-CoA + Acetyl-CoA <=> 3-Oxopalmitoyl-CoA. Reaction R03991 (acaa2, hadhb, acaa1), as in step 4 of reaction sequence 2.
Step 26: 3-Oxopalmitoyl-CoA <=> (S)-3-Hydroxyhexadecanoyl-CoA. Reaction R04737 (hadh, ehhadh, hadhab, hadhaa), as in step 3 of reaction sequence 2.
Step 27: (S)-3-Hydroxyhexadecanoyl-CoA <=> trans-Hexadec-2-enoyl-CoA. Reaction R04738 (echs1, ehhadh, hadhab, hadhaa), as in step 2 of reaction sequence 2.
Step 28: trans-Hexadec-2-enoyl-CoA <=> Palmitoyl-CoA. Palmitoyl-CoA + NADP+ <=> trans-Hexadec-2-enoyl-CoA + NADPH + H+ (R01278, EC 1.3.1.38). Catalysed by mitochondrial enoyl-[acyl-carrier protein] reductase / trans-2-enoyl-CoA reductase: mecr.

Reaction sequence 4:
Step 1: trans,trans-Farnesyl diphosphate <=> Presqualene diphosphate. 2 trans,trans-Farnesyl diphosphate <=> Diphosphate + Presqualene diphosphate (R00702, EC 2.5.1.21). Catalysed by farnesyl-diphosphate farnesyltransferase: fdft1 (132854607).
Step 2: Presqualene diphosphate <=> Squalene. Presqualene diphosphate + NADPH + H+ <=> Diphosphate + Squalene + NADP+ (R02872, EC 2.5.1.21). Catalysed by farnesyl-diphosphate farnesyltransferase: fdft1.
Step 3: Squalene <=> (S)-2,3-Epoxysqualene. Squalene + Oxygen + [Reduced NADPH---hemoprotein reductase] <=> (S)-2,3-Epoxysqualene + [Oxidized NADPH---hemoprotein reductase] + H2O (R02874, EC 1.14.14.17). Catalysed by squalene monooxygenase: sqlea (132840035).
Step 4: (S)-2,3-Epoxysqualene <=> Lanosterol (R03199, EC 5.4.99.7). Catalysed by lanosterol synthase: lss (132850334).
Step 5: Lanosterol <=> 4,4-Dimethyl-5alpha-cholesta-8,14,24-trien-3beta-ol. Lanosterol + 3 [Reduced NADPH---hemoprotein reductase] + 3 Oxygen <=> 4,4-Dimethyl-5alpha-cholesta-8,14,24-trien-3beta-ol + Formate + 3 [Oxidized NADPH---hemoprotein reductase] + 4 H2O (R05640, EC 1.14.14.154). Catalysed by sterol 14alpha-demethylase: cyp51a1 (132857519).
Step 6: 4,4-Dimethyl-5alpha-cholesta-8,14,24-trien-3beta-ol <=> 14-Demethyllanosterol. 14-Demethyllanosterol + NADP+ <=> 4,4-Dimethyl-5alpha-cholesta-8,14,24-trien-3beta-ol + NADPH + H+ (R05639, EC 1.3.1.70). Catalysed by Delta14-sterol reductase: tm7sf2 (132863156); Delta14-sterol reductase (lamin-B receptor): lbr (132843517).
Step 7: 14-Demethyllanosterol <=> 4alpha-Methylzymosterol-4-carboxylate. 14-Demethyllanosterol + 6 Ferrocytochrome b5 + 3 Oxygen + 6 H+ <=> 4alpha-Methylzymosterol-4-carboxylate + 6 Ferricytochrome b5 + 4 H2O (R07509, EC 1.14.18.9). Catalysed by methylsterol monooxygenase: msmo1 (132841900).
Step 8: 4alpha-Methylzymosterol-4-carboxylate <=> 3-Keto-4-methylzymosterol. 4alpha-Methylzymosterol-4-carboxylate + NADP+ <=> 3-Keto-4-methylzymosterol + NADPH + H+ + CO2 (R07494, EC 1.1.1.170). Catalysed by sterol-4alpha-carboxylate 3-dehydrogenase (decarboxylating): nsdhl (132856057).
Step 9: 3-Keto-4-methylzymosterol <=> 4alpha-Methylzymosterol. 3-Keto-4-methylzymosterol + NADPH + H+ <=> 4alpha-Methylzymosterol + NADP+ (R07495, EC 1.1.1.270). Catalysed by 17beta-estradiol 17-dehydrogenase / 3beta-hydroxysteroid 3-dehydrogenase: hsd17b7 (132844268).
Step 10: 4alpha-Methylzymosterol <=> 4alpha-Carboxy-5alpha-cholesta-8,24-dien-3beta-ol. 4alpha-Methylzymosterol + 6 Ferrocytochrome b5 + 3 Oxygen + 6 H+ <=> 4alpha-Carboxy-5alpha-cholesta-8,24-dien-3beta-ol + 6 Ferricytochrome b5 + 4 H2O (R12403, EC 1.14.18.9). Catalysed by methylsterol monooxygenase: msmo1.
Step 11: 4alpha-Carboxy-5alpha-cholesta-8,24-dien-3beta-ol <=> Zymosterone. 4alpha-Carboxy-5alpha-cholesta-8,24-dien-3beta-ol + NADP+ <=> Zymosterone + NADPH + H+ + CO2 (R12404, EC 1.1.1.170). Catalysed by sterol-4alpha-carboxylate 3-dehydrogenase (decarboxylating): nsdhl.
Step 12: Zymosterone <=> Zymosterol. Zymosterone + NADPH + H+ <=> Zymosterol + NADP+ (R12405, EC 1.1.1.270). Catalysed by 17beta-estradiol 17-dehydrogenase / 3beta-hydroxysteroid 3-dehydrogenase: hsd17b7.
Step 13: Zymosterol <=> 5alpha-Cholest-8-en-3beta-ol. Zymosterol + NADPH + H+ <=> 5alpha-Cholest-8-en-3beta-ol + NADP+ (R07498, EC 1.3.1.72). Catalysed by Delta24-sterol reductase: dhcr24 (132843377).
Step 14: 5alpha-Cholest-8-en-3beta-ol <=> Lathosterol. Lathosterol <=> 5alpha-Cholest-8-en-3beta-ol (R03353, EC 5.3.3.5). Catalysed by cholestenol Delta-isomerase: ebp (132862654).
Step 15: Lathosterol <=> 7-Dehydrocholesterol. Lathosterol + 2 Ferrocytochrome b5 + Oxygen + 2 H+ <=> 7-Dehydrocholesterol + 2 Ferricytochrome b5 + 2 H2O (R07215, EC 1.14.19.20). Catalysed by Delta7-sterol 5-desaturase: sc5d (132859589).
Step 16: 7-Dehydrocholesterol <=> Cholesterol. Cholesterol + NAD+ <=> 7-Dehydrocholesterol + NADH + H+ (R01451, EC 1.3.1.21). Catalysed by 7-dehydrocholesterol reductase: dhcr7 (132856584). Alternatively: Cholesterol + NADP+ <=> 7-Dehydrocholesterol + NADPH + H+ (R01456, EC 1.3.1.21). Catalysed by 7-dehydrocholesterol reductase: dhcr7.

Name of this pathway: Metabolic pathways - Tachysurus vachellii
KEGG pathway tvc01100
Class: Pathway map
